Lactobacillus curvatus strain RI-124 (Tjmoutinho/Lactobacillus): Purine metabolism
Organism: Latilactobacillus curvatus
49 reactions and 41 genes.
The model file names no subsystems; reactions are grouped by the subsystem or pathway that their identifiers have in BiGG, VMH, KEGG or MetaCyc, so a group may be only a fragment of its pathway.

- H2O + ATP → ADP + Phosphate + H+ in the cytosol. ATP phosphohydrolase (protein-secreting) (EC 3.6.1.15, 3.6.1.3, 3.6.1.5), encoded by 28038__SBML_DOTSBML_DOT__peg.1102 or 28038__SBML_DOTSBML_DOT__peg.1829.
- Phosphate + Inosine ⇌ HYXN + Ribose 1-phosphate in the cytosol. inosine:phosphate alpha-D-ribosyltransferase (EC 2.4.2.1, 2.4.2.15), encoded by 28038__SBML_DOTSBML_DOT__peg.935.
- PRPP + HYXN → PPi + H+ + IMP in the cytosol. IMP:diphosphate phospho-D-ribosyltransferase (EC 2.4.2.8), encoded by 28038__SBML_DOTSBML_DOT__peg.274.
- GTP + L-Aspartate + IMP → Phosphate + GDP + 2 H+ + Adenylosuccinate in the cytosol. IMP:L-aspartate ligase (GDP-forming) (EC 6.3.4.4), encoded by 28038__SBML_DOTSBML_DOT__peg.556.
- Adenylosuccinate ⇌ AMP + Fumarate in the cytosol. N6-(1,2-dicarboxyethyl)AMP AMP-lyase (fumarate-forming) (EC 4.3.2.2), encoded by (28038__SBML_DOTSBML_DOT__peg.1131 or 28038__SBML_DOTSBML_DOT__peg.1671 or 28038__SBML_DOTSBML_DOT__peg.1672) or (28038__SBML_DOTSBML_DOT__peg.1131 or 28038__SBML_DOTSBML_DOT__peg.1671 or 28038__SBML_DOTSBML_DOT__peg.1672).
- SAICAR ⇌ H+ + Fumarate + AICAR in the cytosol. 1-(5'-Phosphoribosyl)-5-amino-4-(N-succinocarboxamide)-imidazole AMP-lyase (EC 4.3.2.2), encoded by (28038__SBML_DOTSBML_DOT__peg.1131 or 28038__SBML_DOTSBML_DOT__peg.1671 or 28038__SBML_DOTSBML_DOT__peg.1672) or (28038__SBML_DOTSBML_DOT__peg.1131 or 28038__SBML_DOTSBML_DOT__peg.1671 or 28038__SBML_DOTSBML_DOT__peg.1672).
- 10-Formyltetrahydrofolate + AICAR ⇌ Tetrahydrofolate + FAICAR in the cytosol. 10-Formyltetrahydrofolate:5'-phosphoribosyl-5-amino-4-imidazolecarboxamide formyltransferase (EC 2.1.2.3), encoded by 28038__SBML_DOTSBML_DOT__peg.1680 and 28038__SBML_DOTSBML_DOT__peg.1680.
- 10-Formyltetrahydrofolate + GAR ⇌ H+ + Tetrahydrofolate + N-Formyl-GAR in the cytosol. 10-Formyltetrahydrofolate:5'-phosphoribosylglycinamide formyltransferase (EC 2.1.2.2), encoded by 28038__SBML_DOTSBML_DOT__peg.1679 or 28038__SBML_DOTSBML_DOT__peg.1679.
- H2O + ATP + L-Glutamine + N-Formyl-GAR → ADP + Phosphate + L-Glutamate + H+ + 5'-Phosphoribosylformylglycinamidine in the cytosol. 5'-Phosphoribosylformylglycinamide:L-glutamine amido-ligase (ADP-forming) (EC 6.3.5.3), encoded by 28038__SBML_DOTSBML_DOT__peg.1675 and 28038__SBML_DOTSBML_DOT__peg.1676.
- ATP + 5'-Phosphoribosylformylglycinamidine ⇌ ADP + Phosphate + H+ + AIR in the cytosol. 2-(Formamido)-N1-(5-phosphoribosyl)acetamidine cyclo-ligase (ADP-forming) (EC 6.3.3.1), encoded by 28038__SBML_DOTSBML_DOT__peg.1678 or 28038__SBML_DOTSBML_DOT__peg.1678.
- H2O + IMP ⇌ FAICAR in the cytosol. IMP 1,2-hydrolase (decyclizing) (EC 2.1.2.3, 3.5.4.10), encoded by 28038__SBML_DOTSBML_DOT__peg.1680 and 28038__SBML_DOTSBML_DOT__peg.1680.
- H2O + NAD + IMP ⇌ NADH + H+ + XMP in the cytosol. IMP:NAD+ oxidoreductase (EC 1.1.1.205), encoded by 28038__SBML_DOTSBML_DOT__peg.1056.
- H2O + ATP + L-Glutamine + XMP → PPi + AMP + L-Glutamate + 3 H+ + GMP in the cytosol. Xanthosine-5'-phosphate:L-glutamine amido-ligase (AMP-forming) (EC 6.3.5.2), no gene assigned.
- NADPH + 2 H+ + GMP → NADP + NH3 + IMP in the cytosol. inosine-5'-phosphate:NADP+ oxidoreductase (aminating) (EC 1.6.6.8, 1.7.1.7), encoded by 28038__SBML_DOTSBML_DOT__peg.786.
- ATP + H+ + GMP ⇌ ADP + GDP in the cytosol. ATP:GMP phosphotransferase (EC 2.7.4.8), encoded by 28038__SBML_DOTSBML_DOT__peg.1701 or 28038__SBML_DOTSBML_DOT__peg.1701.
- H2O + H+ + Adenine ⇌ NH3 + HYXN in the cytosol. Adenine aminohydrolase (EC 3.5.4.2), encoded by 28038__SBML_DOTSBML_DOT__peg.1854.
- H2O + Inosine ⇌ D-Ribose + HYXN in the cytosol. Inosine ribohydrolase (EC 3.2.2.1, 3.2.2.2, 3.2.2.8), encoded by 28038__SBML_DOTSBML_DOT__peg.1050 or 28038__SBML_DOTSBML_DOT__peg.1504.
- H2O + Adenosine ⇌ D-Ribose + Adenine in the cytosol. Adenosine ribohydrolase (EC 3.2.2.1, 3.2.2.7, 3.2.2.8), encoded by 28038__SBML_DOTSBML_DOT__peg.1050 or 28038__SBML_DOTSBML_DOT__peg.1504.
- H2O + Xanthosine ⇌ D-Ribose + XAN in the cytosol. Xanthosine ribohydrolase (EC 3.2.2.1, 3.2.2.8), encoded by 28038__SBML_DOTSBML_DOT__peg.1050 or 28038__SBML_DOTSBML_DOT__peg.1504.
- H2O + Guanosine ⇌ D-Ribose + Guanine in the cytosol. Guanosine ribohydrolase (EC 3.2.2.1, 3.2.2.8), encoded by 28038__SBML_DOTSBML_DOT__peg.1050 or 28038__SBML_DOTSBML_DOT__peg.1504.
- Phosphate + Guanosine ⇌ Guanine + Ribose 1-phosphate in the cytosol. guanosine:phosphate alpha-D-ribosyltransferase (EC 2.4.2.1, 2.4.2.15), encoded by 28038__SBML_DOTSBML_DOT__peg.935.
- PRPP + Guanine → PPi + H+ + GMP in the cytosol. GMP:diphosphate 5-phospho-alpha-D-ribosyltransferase (EC 2.4.2.22, 2.4.2.7, 2.4.2.8), encoded by 28038__SBML_DOTSBML_DOT__peg.274.
- Phosphate + Deoxyguanosine ⇌ Guanine + deoxyribose-1-phosphate in the cytosol. Deoxyguanosine:orthophosphate ribosyltransferase (EC 2.4.2.1, 2.4.2.4), encoded by 28038__SBML_DOTSBML_DOT__peg.935.
- H2O + H+ + Guanine → NH3 + XAN in the cytosol. Guanine aminohydrolase (EC 3.5.4.3), encoded by 28038__SBML_DOTSBML_DOT__peg.1083.
- PRPP + XAN → PPi + H+ + XMP in the cytosol. XMP:pyrophosphate phosphoribosyltransferase (EC 2.4.2.22, 2.4.2.8), encoded by 28038__SBML_DOTSBML_DOT__peg.274 or 28038__SBML_DOTSBML_DOT__peg.1133.
- Phosphate + Xanthosine ⇌ XAN + Ribose 1-phosphate in the cytosol. Xanthosine:orthophosphate ribosyltransferase (EC 2.4.2.-, 2.4.2.1), encoded by 28038__SBML_DOTSBML_DOT__peg.935.
- Phosphate + Adenosine ⇌ Adenine + Ribose 1-phosphate in the cytosol. Adenosine:phosphate alpha-D-ribosyltransferase (EC 2.4.2.1), encoded by 28038__SBML_DOTSBML_DOT__peg.935.
- PRPP + Adenine → PPi + AMP + H+ in the cytosol. AMP:diphosphate phospho-D-ribosyltransferase (EC 2.4.2.7, 2.4.2.8), encoded by 28038__SBML_DOTSBML_DOT__peg.810.
- Phosphate + Deoxyadenosine ⇌ Adenine + deoxyribose-1-phosphate in the cytosol. Deoxyadenosine:orthophosphate ribosyltransferase (EC 2.4.2.1), encoded by 28038__SBML_DOTSBML_DOT__peg.935.
- Phosphate + Deoxyinosine ⇌ HYXN + deoxyribose-1-phosphate in the cytosol. Deoxyinosine:orthophosphate ribosyltransferase (EC 2.4.2.1, 2.4.2.4), encoded by 28038__SBML_DOTSBML_DOT__peg.935.
- Phosphate + Urate-3-ribonucleoside ⇌ Urate + Ribose 1-phosphate in the cytosol. urate-3-ribonucleoside:phosphate D-ribosyltransferase (EC 2.4.2.16), encoded by 28038__SBML_DOTSBML_DOT__peg.939.
- H2O + Guanosine 3',5'-bis(diphosphate) → PPi + GDP in the cytosol. guanosine-3',5'-bis(diphosphate) 3'-diphosphohydrolase (EC 3.1.7.2), encoded by 28038__SBML_DOTSBML_DOT__peg.1355.
- ATP + AMP + H+ ⇌ 2 ADP in the cytosol. ATP:AMP phosphotransferase (EC 2.7.4.3), encoded by 28038__SBML_DOTSBML_DOT__peg.38.
- GTP + trdrd → H2O + dGTP + trdox in the cytosol. 2'-Deoxyguanosine 5'-triphosphate:oxydized-thioredoxin 2'-oxidoreductase (EC 1.17.4.2), encoded by 28038__SBML_DOTSBML_DOT__peg.666.
- ATP + Deoxyguanosine ⇌ ADP + H+ + dGMP in the cytosol. ATP:deoxyguanosine 5'-phosphotransferase (EC 2.7.1.113), encoded by (28038__SBML_DOTSBML_DOT__peg.181 and 28038__SBML_DOTSBML_DOT__peg.181) or 28038__SBML_DOTSBML_DOT__peg.181.
- ATP + H+ + dGMP ⇌ ADP + dGDP in the cytosol. ATP:(d)GMP phosphotransferase (EC 2.7.4.12, 2.7.4.8), encoded by 28038__SBML_DOTSBML_DOT__peg.1701 or 28038__SBML_DOTSBML_DOT__peg.1701.
- H2O + L-Glutamine + PRPP → PPi + L-Glutamate + H+ + 5-Phosphoribosylamine in the cytosol. 5-phosphoribosylamine:diphosphate phospho-alpha-D-ribosyltransferase (glutamate-amidating) (EC 2.4.2.14), encoded by 28038__SBML_DOTSBML_DOT__peg.1677.
- ATP + Glycine + 5-Phosphoribosylamine → ADP + Phosphate + H+ + GAR in the cytosol. 5-Phospho-D-ribosylamine:glycine ligase (ADP-forming) (EC 6.3.4.13), encoded by 28038__SBML_DOTSBML_DOT__peg.1681.
- ATP + L-Aspartate + 5'-Phosphoribosyl-4-carboxy-5-aminoimidazole → ADP + Phosphate + H+ + SAICAR in the cytosol. 1-(5-Phosphoribosyl)-5-amino-4-carboxyimidazole:L-aspartate ligase (ADP-forming) (EC 6.3.2.6), encoded by 28038__SBML_DOTSBML_DOT__peg.1673 or 28038__SBML_DOTSBML_DOT__peg.1678.
- H2O + ADPribose → AMP + 2 H+ + ribose-5-phosphate in the cytosol. ADPribose ribophosphohydrolase (EC 3.6.1.-, 3.6.1.13, 3.6.1.21), encoded by 28038__SBML_DOTSBML_DOT__peg.913.
- ATP + Deoxyadenosine ⇌ ADP + H+ + dAMP in the cytosol. ATP:deoxyadenosine 5'-phosphotransferase (EC 2.7.1.76), encoded by 28038__SBML_DOTSBML_DOT__peg.181 and 28038__SBML_DOTSBML_DOT__peg.181.
- ATP + H+ + dAMP ⇌ ADP + dADP in the cytosol. ATP:dAMP phosphotransferase (EC 2.7.4.11, 2.7.4.3), encoded by 28038__SBML_DOTSBML_DOT__peg.38.
- ADP + trdrd → H2O + dADP + trdox in the cytosol. 2'-Deoxyadenosine 5'-diphosphate:oxidized-thioredoxin 2'-oxidoreductase (EC 1.17.4.1), encoded by (28038__SBML_DOTSBML_DOT__peg.1261 or 28038__SBML_DOTSBML_DOT__peg.1615) and (28038__SBML_DOTSBML_DOT__peg.1516 or 28038__SBML_DOTSBML_DOT__peg.1617 or 28038__SBML_DOTSBML_DOT__peg.1618) and (28038__SBML_DOTSBML_DOT__peg.1517 or 28038__SBML_DOTSBML_DOT__peg.1616).
- ATP + GTP ⇌ AMP + 2 H+ + Guanosine 5'-triphosphate,3'-diphosphate in the cytosol. ATP:GTP 3'-diphosphotransferase (EC 2.7.6.5), encoded by 28038__SBML_DOTSBML_DOT__peg.1355 or 28038__SBML_DOTSBML_DOT__peg.649.
- ATP + Adenosine ⇌ ADP + AMP + H+ in the cytosol. ATP:adenosine 5'-phosphotransferase (EC 2.7.1.20, 2.7.1.74), encoded by 28038__SBML_DOTSBML_DOT__peg.1215.
- GDP + trdrd → H2O + dGDP + trdox in the cytosol. 2'-Deoxyguanosine 5'-diphosphate:oxidized-thioredoxin 2'-oxidoreductase (EC 1.17.4.1), encoded by (28038__SBML_DOTSBML_DOT__peg.1261 or 28038__SBML_DOTSBML_DOT__peg.1615) and (28038__SBML_DOTSBML_DOT__peg.1516 or 28038__SBML_DOTSBML_DOT__peg.1617 or 28038__SBML_DOTSBML_DOT__peg.1618) and (28038__SBML_DOTSBML_DOT__peg.1517 or 28038__SBML_DOTSBML_DOT__peg.1616).
- H2O + 5-Hydroxyisourate → H+ + 5-Hydroxy-2-oxo-4-ureido-2,5-dihydro-1H-imidazole-5-carboxylate in the cytosol. 5-Hydroxyisourate amidohydrolase (EC 3.5.2.17), encoded by 28038__SBML_DOTSBML_DOT__peg.437.
- 5-Hydroxy-2-oxo-4-ureido-2,5-dihydro-1H-imidazole-5-carboxylate → CO2 + (R)-Allantoin in the cytosol. rxn04457, no gene assigned.
- ATP + trdrd → H2O + dATP + trdox in the cytosol. 2'-Deoxyadenosine 5'-triphosphate:oxydized-thioredoxin 2'-oxidoreductase (EC 1.17.4.2), encoded by 28038__SBML_DOTSBML_DOT__peg.666.

Genes: 28038__SBML_DOTSBML_DOT__peg.274, 28038__SBML_DOTSBML_DOT__peg.1102, 28038__SBML_DOTSBML_DOT__peg.1829, 28038__SBML_DOTSBML_DOT__peg.935, 28038__SBML_DOTSBML_DOT__peg.1131, 28038__SBML_DOTSBML_DOT__peg.1671, 28038__SBML_DOTSBML_DOT__peg.1672, 28038__SBML_DOTSBML_DOT__peg.1355, 28038__SBML_DOTSBML_DOT__peg.786, 28038__SBML_DOTSBML_DOT__peg.38, 28038__SBML_DOTSBML_DOT__peg.1854, 28038__SBML_DOTSBML_DOT__peg.666, 28038__SBML_DOTSBML_DOT__peg.181, 28038__SBML_DOTSBML_DOT__peg.1050, 28038__SBML_DOTSBML_DOT__peg.1504, 28038__SBML_DOTSBML_DOT__peg.810, 28038__SBML_DOTSBML_DOT__peg.1677, 28038__SBML_DOTSBML_DOT__peg.556, 28038__SBML_DOTSBML_DOT__peg.1701, 28038__SBML_DOTSBML_DOT__peg.1673, 28038__SBML_DOTSBML_DOT__peg.1678, 28038__SBML_DOTSBML_DOT__peg.1133, 28038__SBML_DOTSBML_DOT__peg.1680, 28038__SBML_DOTSBML_DOT__peg.913, 28038__SBML_DOTSBML_DOT__peg.1681, 28038__SBML_DOTSBML_DOT__peg.939, 28038__SBML_DOTSBML_DOT__peg.1261, 28038__SBML_DOTSBML_DOT__peg.1615, 28038__SBML_DOTSBML_DOT__peg.1516, 28038__SBML_DOTSBML_DOT__peg.1617, 28038__SBML_DOTSBML_DOT__peg.1618, 28038__SBML_DOTSBML_DOT__peg.1517, 28038__SBML_DOTSBML_DOT__peg.1616, 28038__SBML_DOTSBML_DOT__peg.649, 28038__SBML_DOTSBML_DOT__peg.1056, 28038__SBML_DOTSBML_DOT__peg.1675, 28038__SBML_DOTSBML_DOT__peg.1676, 28038__SBML_DOTSBML_DOT__peg.1215, 28038__SBML_DOTSBML_DOT__peg.437, 28038__SBML_DOTSBML_DOT__peg.1083, 28038__SBML_DOTSBML_DOT__peg.1679